One subsystem of 1033740.3 (emmamglass/ProbioticsAndWomensHealth), a genome-scale metabolic model of Kurthia senegalensis: 6 reactions and 7 genes.
The model file names no subsystems; reactions are grouped by the subsystem or pathway that their identifiers have in BiGG, VMH, KEGG or MetaCyc, so a group may be only a fragment of its pathway.
The model names genes by KEGG entries, such as ssil:SOLI23_10005. These are probably homologs, not this organism's own genes.

1. Aldehyde:NAD+ oxidoreductase, EC 1.2.1.3
   Perillaldehyde + H2O + NAD <-> Perillic acid + NADH + 2 H+  (cytosol)
   Genes: ssil:SOLI23_10005 or kur:ASO14_2327

2. limonene,NADPH:oxygen oxidoreductase, EC 1.14.13.107
   (+)-Limonene + NADPH + O2 + H+ -> Limonene oxide + H2O + NADP  (cytosol)
   Genes: ntd:EGO55_02800 or aym:YM304_25770 or src:M271_44285

3. (S)-limonene,NADH:oxygen oxidoreductase, EC 1.14.13.107
   Limonene + NADH + O2 + H+ -> (4S)-Limonene-1,2-epoxide + H2O + NAD  (cytosol)
   Genes: ntd:EGO55_02800 or aym:YM304_25770 or src:M271_44285

4. Limonene 1,2-Monooxygenase, EC 1.14.13.107
   NADH + O2 + H+ + (+)-Limonene -> H2O + NAD + Limonene oxide  (cytosol)
   Genes: ntd:EGO55_02800 or aym:YM304_25770 or src:M271_44285

5. (S)-limonene,NADPH:oxygen oxidoreductase, EC 1.14.13.107
   NADPH + O2 + H+ + Limonene -> H2O + NADP + (4S)-Limonene-1,2-epoxide  (cytosol)
   Genes: ntd:EGO55_02800 or aym:YM304_25770 or src:M271_44285

6. 4-isopropenyl-7-methyloxepan-2-one lactonohydrolase, EC 3.1.1.83
   (4S,7R)-4-Isopropenyl-7-methyl-2-oxo-oxepanone + H2O -> (3S)-6-Hydroxy-3-isopropenyl-heptanoate + H+  (cytosol)
   Genes: lmoi:VV02_08280 or lmoi:VV02_16325

Genes: ssil:SOLI23_10005, kur:ASO14_2327, ntd:EGO55_02800, aym:YM304_25770, src:M271_44285, lmoi:VV02_08280, lmoi:VV02_16325

Subsystem: Limonene and pinene degradation